One subsystem of SRR9222196.asm1 (Gibbons-Lab/2021_microbiome_course_data), a genome-scale metabolic model of an organism or community that the file does not name: 4 reactions and 1 gene.
The model file names no subsystems; reactions are grouped by the subsystem or pathway that their identifiers have in BiGG, VMH, KEGG or MetaCyc, so a group may be only a fragment of its pathway.

- Cellobiose + H2O <=> 2 D-Glucose in the cytosol. Beta-glucosidase (EC 3.2.1.21, 3.2.1.74), no gene assigned. KEGG R00306, R06104; MetaNetX MNXR96241.
- H2O + Maltose 6'-phosphate <=> D-Glucose 6-phosphate + D-Glucose in the cytosol. Maltose 6  phosphate glucosidase (EC 3.2.1.122), no gene assigned. Rhea 20421, 20422; KEGG R00838, R06115; MetaNetX MNXR101336.
- Maltose + Phosphate => Beta D Glucose 1 phosphate + D-Glucose in the cytosol. Maltose phosphorylase (EC 2.4.1.8), no gene assigned. Rhea 21116, 21117; KEGG R01555, R06040; MetaNetX MNXR101717.
- Maltose + Phosphate => H2O + Maltose 6'-phosphate in the cytosol. MNXR86162, encoded by k141_37_186.

Subsystem: Starch and sucrose metabolism